Tyrosine, Tryptophan, and Phenylalanine Metabolism in Kocuria palustris MU14 1
Subsystem of EMBL GEMs Kocuria palustris MU14 1, a genome-scale metabolic model of Kocuria palustris MU14 1. It holds 20 reactions and 19 genes.
The model file names no subsystems; reactions are grouped by the subsystem or pathway that their identifiers have in BiGG, VMH, KEGG or MetaCyc, so a group may be only a fragment of its pathway.

1. 3-deoxy-D-arabino-heptulosonate 7-phosphate synthetase, EC 2.5.1.54
   D-Erythrose 4-phosphate + H2O + Phosphoenolpyruvate => 2-Dehydro-3-deoxy-D-arabino-heptonate 7-phosphate + Phosphate  (cytosol)
   Genes: WP_053448271.1

2. 3-dehydroquinate synthase, EC 4.2.3.4
   2-Dehydro-3-deoxy-D-arabino-heptonate 7-phosphate => 3-Dehydroquinate + Phosphate  (cytosol)
   Genes: aroB [WP_006213280_1]

3. 3-dehydroquinate dehydratase, irreversible, EC 4.2.1.10
   3-Dehydroquinate => 3-Dehydroshikimate + H2O  (cytosol)
   Genes: WP_006213807.1

4. Shikimate dehydrogenase, EC 1.1.1.282
   3-Dehydroshikimate + H+ + NADPH <=> NADP+ + Shikimate  (cytosol)
   Genes: WP_053447322.1 or WP_053447888.1

5. Shikimate kinase, EC 2.7.1.71
   ATP + Shikimate => ADP + H+ + Shikimate 5-phosphate  (cytosol)
   Genes: WP_053447324.1

6. 3-phosphoshikimate 1-carboxyvinyltransferase, EC 2.5.1.19
   Phosphoenolpyruvate + Shikimate 5-phosphate <=> 5-O-(1-Carboxyvinyl)-3-phosphoshikimate + Phosphate  (cytosol)
   Genes: WP_082330893.1 or WP_082330957.1

7. Chorismate synthase, EC 4.2.3.5
   5-O-(1-Carboxyvinyl)-3-phosphoshikimate => Chorismate + Phosphate  (cytosol)
   Genes: WP_053447323.1

8. Anthranilate synthase, EC 4.1.3.27
   Chorismate + L-Glutamine => Anthranilate + L-Glutamate + H+ + Pyruvate  (cytosol)
   Genes: WP_053448248.1

9. Anthranilate phosphoribosyltransferase, EC 2.4.2.18
   Anthranilate + 5-Phospho-alpha-D-ribose 1-diphosphate => Diphosphate + N-(5-Phospho-D-ribosyl)anthranilate  (cytosol)
   Genes: WP_053447458.1

10. Phosphoribosylanthranilate isomerase (irreversible), EC 5.3.1.24
   N-(5-Phospho-D-ribosyl)anthranilate => 1-(2-Carboxyphenylamino)-1-deoxy-D-ribulose 5-phosphate  (cytosol)
   Genes: WP_053447601.1

11. Indole-3-glycerol-phosphate synthase, EC 4.1.1.48
   1-(2-Carboxyphenylamino)-1-deoxy-D-ribulose 5-phosphate + H+ => C'-(3-Indolyl)-glycerol 3-phosphate + CO2 + H2O  (cytosol)

12. Tryptophan synthase (indoleglycerol phosphate), EC 4.2.1.20
   C'-(3-Indolyl)-glycerol 3-phosphate + L-Serine => Glyceraldehyde 3-phosphate + H2O + L-Tryptophan  (cytosol)
   Genes: WP_051452793.1 and WP_053447358.1

13. Tryptophan synthase (indoleglycerol phosphate), EC 4.2.1.20
   C'-(3-Indolyl)-glycerol 3-phosphate => Glyceraldehyde 3-phosphate + Indole  (cytosol)
   Genes: WP_051452793.1 and WP_053447358.1

14. Tryptophan synthase (indole), EC 4.2.1.20
   Indole + L-Serine => H2O + L-Tryptophan  (cytosol)
   Genes: WP_051452793.1 and WP_053447358.1

15. Phenylalanine transaminase, EC 2.6.1.9
   2-Oxoglutarate + L-Phenylalanine <=> L-Glutamate + Phenylpyruvate  (cytosol)
   Genes: WP_053447060.1 or WP_053448155.1 or WP_053448317.1

16. Tyrosine transaminase, EC 2.6.1.1, 2.6.1.5, 2.6.1.57
   2-Oxoglutarate + L-Tyrosine <=> 3-(4-Hydroxyphenyl)pyruvate + L-Glutamate  (cytosol)
   Genes: WP_053447060.1 or WP_053448317.1

17. Indolepyruvate ferredoxin oxidoreductase (phenylpyvurate)
   CoA + Phenylpyruvate + Ferredoxin (oxidized form 4:2) <=> CO2 + H+ + Phenylacetyl-CoA + Ferredoxin (reduced form 4:2)  (cytosol)

18. Chorismate mutase, EC 5.4.99.5
   Chorismate => Prephenate  (cytosol)
   Genes: WP_053447089.1

19. Prephenate dehydrogenase, EC 1.3.1.12
   NAD+ + Prephenate => 3-(4-Hydroxyphenyl)pyruvate + CO2 + NADH  (cytosol)
   Genes: WP_053447089.1 or WP_082330957.1

20. Prephenate dehydratase, EC 4.2.1.91
   H+ + Prephenate => CO2 + H2O + Phenylpyruvate  (cytosol)
   Genes: WP_053446810.1

Genes: WP_053447458.1, WP_053448248.1, WP_053447089.1, WP_053447323.1, WP_053448271.1, aroB, WP_006213807.1, WP_053447060.1, WP_053448155.1, WP_053448317.1, WP_082330957.1, WP_053446810.1, WP_053447601.1, WP_082330893.1, WP_053447322.1, WP_053447888.1, WP_053447324.1, WP_051452793.1, WP_053447358.1